One subsystem of Lactobacillus ghanensis DSM 18630 (Tjmoutinho/Lactobacillus), a genome-scale metabolic model of Liquorilactobacillus ghanensis DSM 18630: 13 reactions and 19 genes.
The model file names no subsystems; reactions are grouped by the subsystem or pathway that their identifiers have in BiGG, VMH, KEGG or MetaCyc, so a group may be only a fragment of its pathway.

1. N-Acetyl-L-aspartate amidohydrolase, EC 3.5.1.15
   H2O + N-Acetyl-L-aspartate <=> Acetate + L-Aspartate  (cytosol)
   Genes: 1423750_._3_._peg_._1993

2. L-aspartate:L-glutamine amido-ligase (AMP-forming), EC 6.3.5.4
   H2O + ATP + L-Aspartate + L-Glutamine => PPi + AMP + L-Glutamate + 2 H+ + L-Asparagine  (cytosol)
   Genes: 1423750_._3_._peg_._2245

3. 4-Aminobutanoate:2-oxoglutarate aminotransferase, EC 2.6.1.19
   2-Oxoglutarate + GABA <=> L-Glutamate + 4-Oxobutanoate  (cytosol)
   Genes: 1423750_._3_._peg_._1179 or 1423750_._3_._peg_._914

4. L-Glutamate:ammonia ligase (ADP-forming), EC 6.3.1.2
   ATP + NH3 + L-Glutamate => ADP + Phosphate + L-Glutamine + H+  (cytosol)
   Genes: 1423750_._3_._peg_._65

5. L-Glutamate:NADP+ oxidoreductase (transaminating), EC 1.4.1.13
   NADP + 2 L-Glutamate <=> NADPH + 2-Oxoglutarate + L-Glutamine + H+  (cytosol)
   Genes: 1423750_._3_._peg_._1511 and 1423750_._3_._peg_._1512

6. L-Aspartate:2-oxoglutarate aminotransferase, EC 2.6.1.1
   2-Oxoglutarate + L-Aspartate <=> L-Glutamate + Oxaloacetate  (cytosol)
   Genes: 1423750_._3_._peg_._1851 or 1423750_._3_._peg_._2074 or 1423750_._3_._peg_._2110 or 1423750_._3_._peg_._431 or 1423750_._3_._peg_._475

7. Succinate-semialdehyde:NADP+ oxidoreductase, EC 1.2.1.16, 1.2.1.79
   H2O + NADP + 4-Oxobutanoate => NADPH + Succinate + 2 H+  (cytosol)
   Genes: 1423750_._3_._peg_._1379 or 1423750_._3_._peg_._1548

8. Succinate-semialdehyde:NAD+ oxidoreductase, EC 1.2.1.16, 1.2.1.24
   H2O + NAD + 4-Oxobutanoate => NADH + Succinate + 2 H+  (cytosol)
   Genes: 1423750_._3_._peg_._1379 or 1423750_._3_._peg_._1548

9. L-Asparagine amidohydrolase, EC 3.5.1.1, 3.5.1.38
   H2O + L-Asparagine => NH3 + L-Aspartate  (cytosol)
   Genes: 1423750_._3_._peg_._400

10. L-Citrulline:L-aspartate ligase (AMP-forming), EC 6.3.4.5
   ATP + L-Aspartate + Citrulline <=> PPi + AMP + 2 H+ + L-Argininosuccinate  (cytosol)
   Genes: 1423750_._3_._peg_._1850

11. 2-(Nomega-L-arginino)succinate arginine-lyase (fumarate-forming), EC 4.3.2.1
   L-Argininosuccinate <=> L-Arginine + Fumarate  (cytosol)
   Genes: 1423750_._3_._peg_._1849

12. L-Aspartate ammonia-lyase, EC 3.5.1.38, 4.3.1.1
   L-Aspartate <=> NH3 + Fumarate  (cytosol)
   Genes: 1423750_._3_._peg_._2104

13. Carbon-dioxide:ammonia ligase (ADP-forming,carbamate-phosphorylating), EC 6.3.4.16, 6.3.4.16-
   H2O + 2 ATP + CO2 + NH3 <=> 2 ADP + Phosphate + 3 H+ + Carbamoylphosphate  (cytosol)
   Genes: 1423750_._3_._peg_._1868

Subsystem: Alanine, aspartate and glutamate metabolism